Cardiolipin Biosynthesis CL(20:4(5Z,8Z,11Z,14Z)/14:0/18:0/22:6(4Z,7Z,10Z,13Z,16Z,19Z)) (SMP0229214)

Organism: Homo sapiens
Category: Metabolite Pathway / Metabolic

Summary:
Cardiolipin (CL) is an important component of the inner mitochondrial membrane where it constitutes about 20% of the total lipid composition. It is essential for the optimal function of numerous enzymes that are involved in mitochondrial energy metabolism (Wikipedia). Cardiolipin biosynthesis occurs mainly in the mitochondria, but there also exists an alternative synthesis route for CDP-diacylglycerol that takes place in the endoplasmic reticulum. This second route may supplement this pathway. All membrane-localized enzymes are coloured dark green in the image. First, dihydroxyacetone phosphate (or glycerone phosphate) from glycolysis is used by the cytosolic enzyme glycerol-3-phosphate dehydrogenase [NAD(+)] to synthesize sn-glycerol 3-phosphate. Second, the mitochondrial outer membrane enzyme glycerol-3-phosphate acyltransferase esterifies an acyl-group to the sn-1 position of sn-glycerol 3-phosphate to form 1-acyl-sn-glycerol 3-phosphate (lysophosphatidic acid or LPA). Third, the enzyme 1-acyl-sn-glycerol-3-phosphate acyltransferase converts LPA into phosphatidic acid (PA or 1,2-diacyl-sn-glycerol 3-phosphate) by esterifying an acyl-group to the sn-2 position of the glycerol backbone. PA is then transferred to the inner mitochondrial membrane to continue cardiolipin synthesis. Fourth, magnesium-dependent phosphatidate cytidylyltransferase catalyzes the conversion of PA into CDP-diacylglycerol. Fifth, CDP-diacylglycerol--glycerol-3-phosphate 3-phosphatidyltransferase synthesizes phosphatidylglycerophosphate (PGP). Sixth, phosphatidylglycerophosphatase and protein-tyrosine phosphatase dephosphorylates PGP to form phosphatidylglycerol (PG). Last, cardiolipin synthase catalyzes the synthesis of cardiolipin by transferring a phosphatidyl group from a second CDP-diacylglycerol to PG. It requires a divalent metal cation cofactor.

Proteins:
Glycerol-3-phosphate dehydrogenase [NAD(+)], cytoplasmic (GPD1, P21695); 1-Acyl-sn-glycerol-3-phosphate acyltransferase epsilon (AGPAT5, Q9NUQ2); Phosphatidate cytidylyltransferase 2 (CDS2, O95674); CDP-diacylglycerol--glycerol-3-phosphate 3-phosphatidyltransferase, mitochondrial (PGS1, Q32NB8); Phosphatidylglycerophosphatase and protein-tyrosine phosphatase 1 (PTPMT1, Q8WUK0); Cardiolipin synthase (CRLS1, Q9UJA2); Glycerol-3-phosphate acyltransferase

Genes in the diagram:
GPAM

Metabolites:
Arachidonyl-CoA; CDP-DG(18:0/22:6(4Z,7Z,10Z,13Z,16Z,19Z)); Coenzyme A; Cytidine monophosphate; Cytidine triphosphate; Dihydroxyacetone phosphate; Glycerol 3-phosphate; Hydrogen Ion; LysoPA(20:4(5Z,8Z,11Z,14Z)/0:0); NAD; NADH; PA(20:4(5Z,8Z,11Z,14Z)/14:0); PG(16:0/16:0); Phosphate; Pyrophosphate; Tetradecanoyl-CoA ; Water

Reactions among these elements:
1. Dihydroxyacetone phosphate + NADH => Glycerol 3-phosphate + NAD; catalyst: Glycerol-3-phosphate dehydrogenase [NAD(+)], cytoplasmic (GPD1)
2. Arachidonyl-CoA + Glycerol 3-phosphate => Coenzyme A + LysoPA(20:4(5Z,8Z,11Z,14Z)/0:0); catalyst: Glycerol-3-phosphate acyltransferase (GPAM)

References:
PMID 16678169, PMID 21173190, PMID 22409430, PMID 16460752, PMID 24549054, PMID 7772607, PMID 14702039, PMID 17974005